folate transformations I in Veillonella parvula DSM 2008
Subsystem of Generated by homology with MetaCyc database (JunGeng/Microbiota-D3), a genome-scale metabolic model of Veillonella parvula DSM 2008. It holds 6 reactions and 6 genes.

1. cob(I)alamin-dependent methionine synthase, EC 2.1.1.13
   5-METHYL-THF-GLU-N + L-homocysteine -> L-methionine + H4PteGlun  (system)
   Genes: CKV63_RS09495

2. serine hydroxymethyltransferase;5,10-methylenetetrahydrofolate:glycine hydroxymethyltransferase, EC 2.1.2.1
   L-serine + H4PteGlun <-> glycine + (-)CH2H4folate + H2O  (system)
   Genes: CKV63_RS05570

3. 5,10-methylenetetrahydrofolate reductase;methylene tetrahydrofolate reductase, EC 1.5.1.20
   (-)CH2H4folate + NADH + H+ -> 5-METHYL-THF-GLU-N + NAD+  (system)
   Genes: CKV63_RS09500

4. NADP-dependent methylene tetrahydrofolate dehydrogenase;NADP+-dependent methylenetetrahydrofolate dehydrogenase;NADP-dependent methylenetetrahydrofolate dehydrogenase;5,10-methylenetetrahydrofolate:NADP+ oxidoreductase, EC 1.5.1.5
   (-)CH2H4folate + NADP+ <-> 5-10-METHENYL-THF-GLU-N + NADPH  (system)
   Genes: CKV63_RS07830

5. methenyl tetrahydrofolate cyclohydrolase;methenyltetrahydrofolate cyclohydrolase;5,10-methenyltetrahydrofolate 5-hydrolase (decyclizing);5,10-methenyl-tetrahydropteroyl-[gamma-Glu] 5-hydrolase (decyclizing), EC 3.5.4.9
   5-10-METHENYL-THF-GLU-N + H2O <-> FORMYL-THF-GLU-N + H+  (system)
   Genes: CKV63_RS06560 or CKV63_RS07830

6. formate--tetrahydrofolate ligase;formate:tetrahydrofolate ligase;formyltetrahydrofolate synthetase;formate:tetrahydropteroylpolyglutamate ligase;formate-tetrahydrofolate ligase, EC 6.3.4.3
   ATP + formate + H4PteGlun <-> ADP + FORMYL-THF-GLU-N + phosphate  (system)
   Genes: CKV63_RS06565

Genes: CKV63_RS09495, CKV63_RS05570, CKV63_RS06565, CKV63_RS09500, CKV63_RS07830, CKV63_RS06560